Synthesis and degradation of ketone bodies in Staphylococcus aureus (strain NCTC 8325)
Subsystem of Path2Models BMID000000141098, a genome-scale metabolic model of Staphylococcus aureus (strain NCTC 8325). It holds 2 reactions and 3 genes.
The model assigns no subsystems; reactions are grouped by the KEGG pathway of their KEGG reaction, so a group may be only a fragment of its pathway. Arrows are two-way because the pipeline did not curate directions.

- H(+) + CoA + (3S)-3-hydroxy-3-methylglutaryl-CoA(5-) ⇌ acetoacetyl-CoA(4-) + H2O + acetyl-CoA(4-) in the intracellular. acetyl-CoA:acetoacetyl-CoA C-acetyltransferase (thioester-hydrolysing, carboxymethyl-forming) (EC 2.3.3.10, 4.1.3.5), encoded by SAOUHSC_02860. KEGG R01978.
- CoA + acetoacetyl-CoA(4-) ⇌ 2 acetyl-CoA(4-) in the intracellular. Acetyl-CoA:acetyl-CoA C-acetyltransferase (EC 2.3.1.16, 2.3.1.9), encoded by SAOUHSC_00336 or SAOUHSC_00558. KEGG R00238.